One subsystem of ecMouseGEM (ecModels, model), a genome-scale metabolic model of an organism that the file does not name: 49 reactions and 6 genes.

1. (arm)
   acetyl-[ACP] + H+ + malonyl-[ACP] -> pmet_MA-R02152  (cytosol)
   Genes: Fasn or Oxsm

2. (No1)
   pmet_MA-R02152 + 5.0413e-07 prot_P19096 -> [ACP] + acetoacetyl-[ACP] + CO2  (cytosol)
   Genes: Fasn

3. (No1)
   acetoacetyl-[ACP] + H+ + NADPH + 3.8052e-06 prot_P19096 -> (R)-3-hydroxybutanoyl-[ACP] + NADP+  (cytosol)
   Genes: Fasn

4. (No1)
   (R)-3-hydroxybutanoyl-[ACP] + 5.0413e-07 prot_P19096 -> but-2-enoyl-[ACP] + H2O  (cytosol)
   Genes: Fasn

5. (arm)
   but-2-enoyl-[ACP] + H+ + NADPH -> pmet_MA-R02155  (cytosol)
   Genes: Fasn or Mecr or Pecr

6. (No1)
   3.8052e-06 prot_P19096 + pmet_MA-R02155 -> butyryl-[ACP] + NADP+  (cytosol)
   Genes: Fasn

7. (arm)
   butyryl-[ACP] + H+ + malonyl-[ACP] -> pmet_MA-R02156  (cytosol)
   Genes: Fasn or Oxsm

8. (No1)
   5.0413e-07 prot_P19096 + pmet_MA-R02156 -> [ACP] + 3-oxohexanoyl-[ACP] + CO2  (cytosol)
   Genes: Fasn

9. (No1)
   3-oxohexanoyl-[ACP] + H+ + NADPH + 3.8052e-06 prot_P19096 -> D-3-hydroxyhexanoyl-[ACP] + NADP+  (cytosol)
   Genes: Fasn

10. (No1)
   D-3-hydroxyhexanoyl-[ACP] + 5.0413e-07 prot_P19096 -> (2E)-hexenoyl-[ACP] + H2O  (cytosol)
   Genes: Fasn

11. (No1)
   (2E)-hexenoyl-[ACP] + H+ + NADPH + 3.8052e-06 prot_P19096 -> hexanoyl-[ACP] + NADP+  (cytosol)
   Genes: Fasn

12. (arm)
   H+ + hexanoyl-[ACP] + malonyl-[ACP] -> pmet_MA-R02160  (cytosol)
   Genes: Fasn or Oxsm

13. (No1)
   5.0413e-07 prot_P19096 + pmet_MA-R02160 -> [ACP] + 3-oxooctanoyl-[ACP] + CO2  (cytosol)
   Genes: Fasn

14. (No1)
   3-oxooctanoyl-[ACP] + H+ + NADPH + 3.8052e-06 prot_P19096 -> (R)-3-hydroxyoctanoyl-[ACP] + NADP+  (cytosol)
   Genes: Fasn

15. (No1)
   (R)-3-hydroxyoctanoyl-[ACP] + 5.0413e-07 prot_P19096 -> (2E)-octenoyl-[ACP] + H2O  (cytosol)
   Genes: Fasn

16. (No1)
   (2E)-octenoyl-[ACP] + H+ + NADPH + 3.8052e-06 prot_P19096 -> NADP+ + octanoyl-[ACP]  (cytosol)
   Genes: Fasn

17. (arm)
   H+ + malonyl-[ACP] + octanoyl-[ACP] -> pmet_MA-R02164  (cytosol)
   Genes: Fasn or Oxsm

18. (No1)
   5.0413e-07 prot_P19096 + pmet_MA-R02164 -> [ACP] + 3-oxodecanoyl-[ACP] + CO2  (cytosol)
   Genes: Fasn

19. (No1)
   3-oxodecanoyl-[ACP] + H+ + NADPH + 3.8052e-06 prot_P19096 -> (R)-3-hydroxydecanoyl-[ACP] + NADP+  (cytosol)
   Genes: Fasn

20. (No1)
   (R)-3-hydroxydecanoyl-[ACP] + 5.0413e-07 prot_P19096 -> (2E)-decenoyl-[ACP] + H2O  (cytosol)
   Genes: Fasn

21. (No1)
   (2E)-decenoyl-[ACP] + H+ + NADPH + 3.8052e-06 prot_P19096 -> decanoyl-[ACP] + NADP+  (cytosol)
   Genes: Fasn

22. (arm)
   decanoyl-[ACP] + H+ + malonyl-[ACP] -> pmet_MA-R02168  (cytosol)
   Genes: Fasn or Oxsm

23. (No1)
   5.0413e-07 prot_P19096 + pmet_MA-R02168 -> [ACP] + 3-oxododecanoyl-[ACP] + CO2  (cytosol)
   Genes: Fasn

24. (No1)
   3-oxododecanoyl-[ACP] + H+ + NADPH + 3.8052e-06 prot_P19096 -> D-3-hydroxydodecanoyl-[ACP] + NADP+  (cytosol)
   Genes: Fasn

25. (No1)
   D-3-hydroxydodecanoyl-[ACP] + 5.0413e-07 prot_P19096 -> (2E)-dodecenoyl-[ACP] + H2O  (cytosol)
   Genes: Fasn

26. (No1)
   (2E)-dodecenoyl-[ACP] + H+ + NADPH + 3.8052e-06 prot_P19096 -> dodecanoyl-[ACP] + NADP+  (cytosol)
   Genes: Fasn

27. (arm)
   dodecanoyl-[ACP] + H+ + malonyl-[ACP] -> pmet_MA-R02173  (cytosol)
   Genes: Fasn or Oxsm

28. (No1)
   5.0413e-07 prot_P19096 + pmet_MA-R02173 -> [ACP] + 3-oxotetradecanoyl-[ACP] + CO2  (cytosol)
   Genes: Fasn

29. (No1)
   3-oxotetradecanoyl-[ACP] + H+ + NADPH + 3.8052e-06 prot_P19096 -> HMA + NADP+  (cytosol)
   Genes: Fasn

30. (No1)
   HMA + 5.0413e-07 prot_P19096 -> (2E)-tetradecenoyl-[ACP] + H2O  (cytosol)
   Genes: Fasn

31. (No1)
   (2E)-tetradecenoyl-[ACP] + H+ + NADPH + 3.8052e-06 prot_P19096 -> NADP+ + tetradecanoyl-[ACP]  (cytosol)
   Genes: Fasn

32. (arm)
   H+ + malonyl-[ACP] + tetradecanoyl-[ACP] -> pmet_MA-R02178  (cytosol)
   Genes: Fasn or Oxsm

33. (No1)
   5.0413e-07 prot_P19096 + pmet_MA-R02178 -> [ACP] + 3-oxohexadecanoyl-[ACP] + CO2  (cytosol)
   Genes: Fasn

34. (No1)
   3-oxohexadecanoyl-[ACP] + H+ + NADPH + 3.8052e-06 prot_P19096 -> (R)-3-hydroxypalmitoyl-[ACP] + NADP+  (cytosol)
   Genes: Fasn

35. (No1)
   (R)-3-hydroxypalmitoyl-[ACP] + 5.0413e-07 prot_P19096 -> (2E)-hexadecenoyl-[ACP] + H2O  (cytosol)
   Genes: Fasn

36. (No1)
   (2E)-hexadecenoyl-[ACP] + H+ + NADPH + 3.8052e-06 prot_P19096 -> hexadecanoyl-[ACP] + NADP+  (cytosol)
   Genes: Fasn

37. (No2)
   5.0413e-07 prot_Q9D404 + pmet_MA-R02178 -> [ACP] + 3-oxohexadecanoyl-[ACP] + CO2  (cytosol)
   Genes: Oxsm

38. (No2)
   5.0413e-07 prot_Q9D404 + pmet_MA-R02173 -> [ACP] + 3-oxotetradecanoyl-[ACP] + CO2  (cytosol)
   Genes: Oxsm

39. (No2)
   5.0413e-07 prot_Q9D404 + pmet_MA-R02168 -> [ACP] + 3-oxododecanoyl-[ACP] + CO2  (cytosol)
   Genes: Oxsm

40. (No2)
   5.0413e-07 prot_Q9D404 + pmet_MA-R02164 -> [ACP] + 3-oxodecanoyl-[ACP] + CO2  (cytosol)
   Genes: Oxsm

41. (No2)
   5.0413e-07 prot_Q9D404 + pmet_MA-R02160 -> [ACP] + 3-oxooctanoyl-[ACP] + CO2  (cytosol)
   Genes: Oxsm

42. (No2)
   5.0413e-07 prot_Q9D404 + pmet_MA-R02156 -> [ACP] + 3-oxohexanoyl-[ACP] + CO2  (cytosol)
   Genes: Oxsm

43. (No2)
   0.0017361 prot_Q9DCS3 + pmet_MA-R02155 -> butyryl-[ACP] + NADP+  (cytosol)
   Genes: Mecr

44. (No3)
   0.0017361 prot_Q99MZ7 + pmet_MA-R02155 -> butyryl-[ACP] + NADP+  (cytosol)
   Genes: Pecr

45. (No2)
   pmet_MA-R02152 + 5.0413e-07 prot_Q9D404 -> [ACP] + acetoacetyl-[ACP] + CO2  (cytosol)
   Genes: Oxsm

46. (arm)
   acetyl-CoA + ATP + HCO3- -> pmet_MA-R04156  (cytosol)
   Genes: Acaca or Acacb

47. (No1)
   pmet_MA-R04156 + 2.354e-05 prot_Q5SWU9 -> ADP + H+ + malonyl-CoA + Pi  (cytosol)
   Genes: Acaca

48. (No2)
   pmet_MA-R04156 + 2.354e-05 prot_E9Q4Z2 -> ADP + H+ + malonyl-CoA + Pi  (cytosol)
   Genes: Acacb

49. (No1)
   acetyl-CoA [mitochondria] + ATP [mitochondria] + HCO3- [mitochondria] + 2.354e-05 prot_E9Q4Z2 [cytosol] -> ADP [mitochondria] + H+ [mitochondria] + malonyl-CoA [mitochondria] + Pi [mitochondria]
   Genes: Acacb

Subsystem: Fatty acid biosynthesis (even-chain)